Gut microbiome atlas model msp_0854: Glycerophospholipid metabolism
Organism: [Clostridium] sp. CAG:349 (metagenomic species pangenome msp_0854)
9 reactions.
The model file names no subsystems; reactions are grouped by the subsystem or pathway that their identifiers have in BiGG, VMH, KEGG or MetaCyc, so a group may be only a fragment of its pathway.

- H2O + Glycerophosphocholine -> Glycerol-3-phosphate + Choline in the cytosol. sn-Glycero-3-phosphocholine glycerophosphohydrolase (EC 3.1.4.2, 3.1.4.46), no gene assigned.
- FAD + Glycerol-3-phosphate <-> Glycerone-phosphate + FADH2 in the cytosol. sn-Glycerol-3-phosphate:(acceptor) 2-oxidoreductase (EC 1.1.99.5), no gene assigned.
- NADH + H+ + Glycerone-phosphate -> NAD + Glycerol-3-phosphate in the cytosol. sn-Glycerol-3-phosphate:NAD+ 2-oxidoreductase (EC 1.1.1.8, 1.1.1.94, 1.1.1.261), no gene assigned.
- Glycerol-3-phosphate + CDP-diacylglycerol -> CMP + Phosphatidylglycerophosphate in the cytosol. CDPdiacylglycerol:sn-glycerol-3-phosphate 3-phosphatidyltransferase (EC 2.7.8.5), no gene assigned.
- H2O + Glycerophosphoethanolamine -> Glycerol-3-phosphate + Aminoethanol in the cytosol. sn-Glycero-3-phosphoethanolamine glycerophosphohydrolase (EC 3.1.4.2, 3.1.4.46), no gene assigned.
- CTP + 1,2-diacyl-sn-glycerol 3-phosphate <-> PPi + CDP-diacylglycerol in the cytosol. CTP:phosphatidate cytidyltransferase (EC 2.7.7.41), no gene assigned.
- CDP-diacylglycerol + Phosphatidylglycerol -> CMP + Cardiolipin in the cytosol. rxn06081 (EC 2.7.8.-), no gene assigned.
- H+ + ps_BS -> CO2 + Phosphatidylethanolamine in the cytosol. Phsophatidyl-L-serine carboxy-lyase (EC 4.1.1.65), no gene assigned.
- NADPH + H+ + Acylglycerone phosphate -> NADP + 1-Acyl-sn-glycerol 3-phosphate in the cytosol. rxn06233 (EC 1.1.1.101), no gene assigned.